1720294.6 (emmamglass/ProbioticsAndWomensHealth): Citrate cycle (TCA cycle)
Organism: Eisenbergiella massiliensis
8 reactions and 10 genes.
The model file names no subsystems; reactions are grouped by the subsystem or pathway that their identifiers have in BiGG, VMH, KEGG or MetaCyc, so a group may be only a fragment of its pathway.
The model names genes by KEGG entries, such as csq:CSCA_1573. These are probably homologs, not this organism's own genes.

reaction | equation | compartment | EC | gene rule | PMID
Complex_II | Succinate + Q <=> QH2 + Fumarate | cytosol | 1.3.5.1 | csq:CSCA_1573 or caba:SBC2_75270 or eyy:EGYY_05730 | -
Fumarate Hydratase | L-Malate <=> H2O + Fumarate | cytosol | 4.2.1.2 | rho:RHOM_00065 or csh:Closa_0015 | -
Pyruvic Carboxylase | ATP + Pyruvate + H2CO3 => ADP + Phosphate + Oxaloacetate + H+ | cytosol | 6.4.1.1 | hebr:AEBR_1533 | -
Citrate Synthase | H2O + Acetyl-CoA + Oxaloacetate => CoA + H+ + Citrate | cytosol | 2.3.3.1, 2.3.3.16, 2.3.3.3 | bhu:bhn_I1635 or bhu:bhn_I1070 | -
Aconitate Hydratase | Citrate <=> H2O + cis-Aconitate | cytosol | 4.2.1.3, 4.2.1.4 | ehl:EHLA_2299 | -
Aconitate Hydratase, Cytoplasmic, Putative / Citrate Hydro-Lyase/Aconitase, Putative | cis-Aconitate + H2O <=> Isocitrate | cytosol | 4.2.1.3 | ehl:EHLA_2299 | -
Isocitrate:Nadp+ Oxidoreductase | Isocitrate + NADP <=> NADPH + H+ + Oxalosuccinate | cytosol | 1.1.1.42 | bprl:CL2_24360 | -
IDH (ambiguous) | Oxalosuccinate + H+ => CO2 + 2-Oxoglutarate | cytosol | 1.1.1.42, 4.1.1.- | bprl:CL2_24360 | -

Genes: csq:CSCA_1573, caba:SBC2_75270, eyy:EGYY_05730, bprl:CL2_24360, hebr:AEBR_1533, ehl:EHLA_2299, rho:RHOM_00065, csh:Closa_0015, bhu:bhn_I1635, bhu:bhn_I1070